One carbon pool by folate - Staphylococcus aureus subsp. aureus MSSA476 (MSSA)
KEGG pathway sas00670
Organism: Staphylococcus aureus subsp. aureus MSSA476 (MSSA) (Prokaryotes > Bacteria > Bacilli > Staphylococcus)
Derived from the reference map by orthology, which does not show that the pathway is active here.
Class: Metabolism > Metabolism of cofactors and vitamins

C1-unit interconversion, prokaryotes (module M00140, complete in this genome):
1. Tetrahydrofolate <=> 5,10-Methylenetetrahydrofolate. 5,10-Methylenetetrahydrofolate + Glycine + H2O <=> Tetrahydrofolate + L-Serine (R00945, EC 2.1.2.1). Catalysed by glycine hydroxymethyltransferase: SAS2016.
2. 5,10-Methylenetetrahydrofolate <=> 5,10-Methenyltetrahydrofolate. 5,10-Methylenetetrahydrofolate + NADP+ <=> 5,10-Methenyltetrahydrofolate + NADPH (R01220, EC 1.5.1.5). Catalysed by methylenetetrahydrofolate dehydrogenase (NADP+) / methenyltetrahydrofolate cyclohydrolase: SAS0999.
3. 5,10-Methenyltetrahydrofolate <=> 10-Formyltetrahydrofolate. 5,10-Methenyltetrahydrofolate + H2O <=> 10-Formyltetrahydrofolate + H+ (R01655, EC 3.5.4.9). Catalysed by methylenetetrahydrofolate dehydrogenase (NADP+) / methenyltetrahydrofolate cyclohydrolase: SAS0999.
4. 10-Formyltetrahydrofolate <=> Tetrahydrofolate. Tetrahydrofolate + Formate + ATP <=> ADP + Orthophosphate + 10-Formyltetrahydrofolate (R00943, EC 6.3.4.3). Catalysed by formate--tetrahydrofolate ligase: SAS1658.

Betaine biosynthesis, choline => betaine (module M00555, complete in this genome):
1. Choline => Betaine aldehyde. Choline + Acceptor <=> Betaine aldehyde + Reduced acceptor (R01025, EC 1.1.99.1). Catalysed by choline dehydrogenase: SAS2497.
2. Betaine aldehyde => Betaine. Betaine aldehyde + NAD+ + H2O <=> Betaine + NADH + 2 H+ (R02565, EC 1.2.1.8). Catalysed by betaine-aldehyde dehydrogenase: SAS2498. Alternatively: Betaine aldehyde + NADP+ + H2O <=> Betaine + NADPH + 2 H+ (R02566, EC 1.2.1.8). Catalysed by betaine-aldehyde dehydrogenase: SAS2498.

Further reactions:
- L-Cystathionine => L-Cysteine. L-Cystathionine + H2O <=> L-Cysteine + Ammonia + 2-Oxobutanoate (R01001, EC 4.4.1.1). Catalysed by cystathionine gamma-lyase / homocysteine desulfhydrase: SAS0418.
- L-Methionine => S-Adenosyl-L-methionine. Orthophosphate + Diphosphate + S-Adenosyl-L-methionine <=> ATP + L-Methionine + H2O (R00177, EC 2.5.1.6). Catalysed by S-adenosylmethionine synthetase: SAS1711.
- 5-Methyltetrahydrofolate <=> Tetrahydrofolate. 5-Methyltetrahydrofolate + L-Homocysteine <=> Tetrahydrofolate + L-Methionine (R00946, EC 2.1.1.13). Catalysed by methionine synthase / methylenetetrahydrofolate reductase (NADH): SAS0333.
- Tetrahydrofolate <=> 5,10-Methylenetetrahydrofolate. [Protein]-S8-aminomethyldihydrolipoyllysine + Tetrahydrofolate <=> Dihydrolipoylprotein + 5,10-Methylenetetrahydrofolate + Ammonia (R04125, EC 2.1.2.10). Catalysed by glycine cleavage system T protein (aminomethyltransferase): SAS1475.
- 5,10-Methylenetetrahydrofolate <=> Dihydrofolate. dUMP + 5,10-Methylenetetrahydrofolate <=> Dihydrofolate + dTMP (R02101, EC 2.1.1.45). Catalysed by thymidylate synthase: SAS1370.
- Dihydrofolate <=> Tetrahydrofolate. Tetrahydrofolate + NAD+ <=> Dihydrofolate + NADH + H+ (R00936, EC 1.5.1.3). Catalysed by dihydrofolate reductase: SAS1369.
- Dihydrofolate <=> Tetrahydrofolate. Tetrahydrofolate + NADP+ <=> Dihydrofolate + NADPH + H+ (R00939, EC 1.5.1.3). Catalysed by dihydrofolate reductase: SAS1369.
- 5,10-Methylenetetrahydrofolate => 5-Methyltetrahydrofolate. 5-Methyltetrahydrofolate + NAD+ <=> 5,10-Methylenetetrahydrofolate + NADH + H+ (R07168, EC 1.5.1.54). Catalysed by methionine synthase / methylenetetrahydrofolate reductase (NADH): SAS0333.
- 5,10-Methenyltetrahydrofolate => Folinic acid. Folinic acid <=> 5,10-Methenyltetrahydrofolate + H2O (R02300, EC 2.1.2.10). Catalysed by glycine cleavage system T protein (aminomethyltransferase): SAS1475.
- Folinic acid => 5,10-Methenyltetrahydrofolate. ATP + Folinic acid + H+ <=> ADP + Orthophosphate + 5,10-Methenyltetrahydrofolate (R02301, EC 6.3.3.2). Catalysed by 5-formyltetrahydrofolate cyclo-ligase: SAS1488.
- 5,10-Methenyltetrahydrofolate => Tetrahydrofolate. 5'-Phosphoribosylglycinamide + 5,10-Methenyltetrahydrofolate + H2O <=> 5'-Phosphoribosyl-N-formylglycinamide + Tetrahydrofolate (R04326, EC 2.1.2.2). Catalysed by phosphoribosylglycinamide formyltransferase 1: SAS1008.
- 10-Formyltetrahydrofolate <=> Tetrahydrofolate. 10-Formyltetrahydrofolate + 5'-Phosphoribosylglycinamide <=> Tetrahydrofolate + 5'-Phosphoribosyl-N-formylglycinamide (R04325, EC 2.1.2.2). Catalysed by phosphoribosylglycinamide formyltransferase 1: SAS1008.
- 10-Formyltetrahydrofolate <=> Tetrahydrofolate. 10-Formyltetrahydrofolate + 1-(5'-Phosphoribosyl)-5-amino-4-imidazolecarboxamide <=> Tetrahydrofolate + 1-(5'-Phosphoribosyl)-5-formamido-4-imidazolecarboxamide (R04560, EC 2.1.2.3). Catalysed by phosphoribosylaminoimidazolecarboxamide formyltransferase / IMP cyclohydrolase: SAS1009.
- Folate => Tetrahydrofolate. Tetrahydrofolate + 2 NAD+ <=> Folate + 2 NADH + 2 H+ (R00937, EC 1.5.1.3). Catalysed by dihydrofolate reductase: SAS1369.
- Folate => Tetrahydrofolate. Tetrahydrofolate + 2 NADP+ <=> Folate + 2 NADPH + 2 H+ (R00940, EC 1.5.1.3). Catalysed by dihydrofolate reductase: SAS1369.
- Folate <=> Dihydrofolate. Dihydrofolate + NAD+ <=> Folate + NADH + H+ (R02235, EC 1.5.1.3). Catalysed by dihydrofolate reductase: SAS1369.
- Folate <=> Dihydrofolate. Dihydrofolate + NADP+ <=> Folate + NADPH + H+ (R02236, EC 1.5.1.3). Catalysed by dihydrofolate reductase: SAS1369.

Other genes on the map:
- SAS1474: putative glycine cleavage system P-protein [K00282; EC 1.4.4.2]
- SAS1473: putative glycine cleavage system P-protein [K00283; EC 1.4.4.2]
- SAS1031: dihydrolipoamide dehydrogenase [K00382; EC 1.8.1.4]
- SAS1457: putative dihydrolipoamide dehydrogenase [K00382; EC 1.8.1.4]
- SAS0773: glycine cleavage system H protein [K02437]

Modules complete in this genome:
- Tetrahydrofolate biosynthesis, GTP => THF (M00126)
- C1-unit interconversion, prokaryotes (M00140)
- Betaine biosynthesis, choline => betaine (M00555)
- Glycine cleavage system (M00621)
